Pathway: Metabolic pathways - Corynebacterium glutamicum SCgG1 (part 2 of 6)
KEGG pathway cgs01100
Organism: Corynebacterium glutamicum SCgG1 (Prokaryotes > Bacteria > Actinomycetota > Corynebacterium)
Genes are placed on KEGG's reference pathway by orthology. The organism may not use every step.

C5 isoprenoid biosynthesis, non-mevalonate pathway (module M00096, complete in this genome)
Step 1: D-Glyceraldehyde 3-phosphate + Pyruvate <=> 1-Deoxy-D-xylulose 5-phosphate. Pyruvate + D-Glyceraldehyde 3-phosphate <=> 1-Deoxy-D-xylulose 5-phosphate + CO2 (R05636, EC 2.2.1.7). Catalysed by 1-deoxy-D-xylulose-5-phosphate synthase: C624_09185.
Step 2: 1-Deoxy-D-xylulose 5-phosphate <=> 2-C-Methyl-D-erythritol 4-phosphate. 2-C-Methyl-D-erythritol 4-phosphate + NADP+ <=> 1-Deoxy-D-xylulose 5-phosphate + NADPH + H+ (R05688, EC 1.1.1.267). Catalysed by 1-deoxy-D-xylulose-5-phosphate reductoisomerase: C624_09750.
Step 3: 2-C-Methyl-D-erythritol 4-phosphate <=> 4-(Cytidine 5'-diphospho)-2-C-methyl-D-erythritol. 2-C-Methyl-D-erythritol 4-phosphate + CTP <=> 4-(Cytidine 5'-diphospho)-2-C-methyl-D-erythritol + Diphosphate (R05633, EC 2.7.7.60). Catalysed by 2-C-methyl-D-erythritol 4-phosphate cytidylyltransferase: ispD (C624_13075).
Step 4: 4-(Cytidine 5'-diphospho)-2-C-methyl-D-erythritol <=> 2-Phospho-4-(cytidine 5'-diphospho)-2-C-methyl-D-erythritol. 4-(Cytidine 5'-diphospho)-2-C-methyl-D-erythritol + ATP <=> 2-Phospho-4-(cytidine 5'-diphospho)-2-C-methyl-D-erythritol + ADP (R05634, EC 2.7.1.148). Catalysed by 4-diphosphocytidyl-2-C-methyl-D-erythritol kinase: C624_05405.
Step 5: 2-Phospho-4-(cytidine 5'-diphospho)-2-C-methyl-D-erythritol <=> 2-C-Methyl-D-erythritol 2,4-cyclodiphosphate. 2-Phospho-4-(cytidine 5'-diphospho)-2-C-methyl-D-erythritol <=> 2-C-Methyl-D-erythritol 2,4-cyclodiphosphate + CMP (R05637, EC 4.6.1.12). Catalysed by 2-C-methyl-D-erythritol 2,4-cyclodiphosphate synthase: ispF (C624_13070).
Step 6: 2-C-Methyl-D-erythritol 2,4-cyclodiphosphate <=> 1-Hydroxy-2-methyl-2-butenyl 4-diphosphate. 2-C-Methyl-D-erythritol 2,4-cyclodiphosphate + 2 Reduced ferredoxin <=> 1-Hydroxy-2-methyl-2-butenyl 4-diphosphate + H2O + 2 Oxidized ferredoxin (R08689, EC 1.17.7.1). Catalysed by (E)-4-hydroxy-3-methylbut-2-enyl-diphosphate synthase: ispG (C624_09740). Alternatively: 1-Hydroxy-2-methyl-2-butenyl 4-diphosphate + H2O + Oxidized flavodoxin <=> 2-C-Methyl-D-erythritol 2,4-cyclodiphosphate + Reduced flavodoxin (R10859, EC 1.17.7.3). Catalysed by (E)-4-hydroxy-3-methylbut-2-enyl-diphosphate synthase: ispG.
Step 7: 1-Hydroxy-2-methyl-2-butenyl 4-diphosphate <=> Isopentenyl diphosphate. 1-Hydroxy-2-methyl-2-butenyl 4-diphosphate + 2 Reduced ferredoxin + 2 H+ <=> Isopentenyl diphosphate + 2 Oxidized ferredoxin + H2O (R05884, EC 1.17.7.4). Catalysed by 4-hydroxy-3-methylbut-2-en-1-yl diphosphate reductase: ispH (C624_05900).
Step 8: Isopentenyl diphosphate <=> Dimethylallyl diphosphate (R01123, EC 5.3.3.2). Catalysed by isopentenyl-diphosphate Delta-isomerase: C624_11140.

Heme biosynthesis, bacteria, glutamyl-tRNA => coproporphyrin III => heme (module M00926, complete in this genome)
Step 1: L-Glutamyl-tRNA(Glu) <=> (S)-4-Amino-5-oxopentanoate. L-Glutamyl-tRNA(Glu) + NADPH + H+ <=> (S)-4-Amino-5-oxopentanoate + tRNA(Glu) + NADP+ (R04109, EC 1.2.1.70). Catalysed by glutamyl-tRNA reductase: hemA (C624_02440).
Step 2: (S)-4-Amino-5-oxopentanoate <=> 5-Aminolevulinate. 5-Aminolevulinate <=> (S)-4-Amino-5-oxopentanoate (R02272, EC 5.4.3.8). Catalysed by glutamate-1-semialdehyde 2,1-aminomutase: C624_02545.
Step 3: 5-Aminolevulinate <=> Porphobilinogen. 2 5-Aminolevulinate <=> Porphobilinogen + 2 H2O (R00036, EC 4.2.1.24). Catalysed by porphobilinogen synthase: C624_02515.
Step 4: Porphobilinogen <=> Hydroxymethylbilane. 4 Porphobilinogen + H2O <=> Hydroxymethylbilane + 4 Ammonia (R00084, EC 2.5.1.61). Catalysed by hydroxymethylbilane synthase: hemC (C624_02445).
Step 5: Hydroxymethylbilane <=> Uroporphyrinogen III. Hydroxymethylbilane <=> Uroporphyrinogen III + H2O (R03165, EC 4.2.1.75). Catalysed by uroporphyrinogen III methyltransferase / synthase: C624_02505.
Step 6: Uroporphyrinogen III <=> Coproporphyrinogen III. Uroporphyrinogen III <=> Coproporphyrinogen III + 4 CO2 (R03197, EC 4.1.1.37). Catalysed by uroporphyrinogen decarboxylase: hemE (C624_02535).
Step 7: Coproporphyrinogen III <=> Coproporphyrin III. Coproporphyrinogen III + 3 Oxygen <=> Coproporphyrin III + 3 Hydrogen peroxide (R04178, EC 1.3.3.15). Catalysed by protoporphyrinogen/coproporphyrinogen III oxidase: C624_02540.
Step 8: Coproporphyrin III <=> Fe-coproporphyrin III. Fe-coproporphyrin III + 2 H+ <=> Coproporphyrin III + Fe2+ (R11329, EC 4.99.1.9). Catalysed by protoporphyrin/coproporphyrin ferrochelatase: hemH (C624_08480).
Step 9: Fe-coproporphyrin III <=> Heme. Fe-coproporphyrin III + 2 Hydrogen peroxide <=> Heme + 2 CO2 + 4 H2O (R11522, EC 1.3.98.5). Catalysed by hydrogen peroxide-dependent heme synthase: C624_09170.

Deoxyribonucleotide biosynthesis, ADP/GDP/CDP/UDP => dATP/dGTP/dCTP/dUTP (module M00053, complete in this genome)
Step 1: ADP <=> dADP. dADP + Thioredoxin disulfide + H2O <=> Thioredoxin + ADP (R02017, EC 1.17.4.1). Catalysed by ribonucleoside-diphosphate reductase alpha chain: C624_12435; ribonucleoside-diphosphate reductase beta chain: nrdF (C624_12410).
Step 2: dADP <=> dATP. ATP + dADP <=> ADP + dATP (R01137, EC 2.7.4.6). Catalysed by nucleoside-diphosphate kinase: ndk (C624_11505).
Step 3: New starting compound: GDP <=> dGDP. dGDP + Thioredoxin disulfide + H2O <=> GDP + Thioredoxin (R02019, EC 1.17.4.1). Catalysed by ribonucleoside-diphosphate reductase alpha chain: C624_12435; ribonucleoside-diphosphate reductase beta chain: nrdF.
Step 4: dGDP <=> dGTP. ATP + dGDP <=> ADP + dGTP (R01857, EC 2.7.4.6). Catalysed by nucleoside-diphosphate kinase: ndk.
Step 5: New starting compound: CDP <=> dCDP. dCDP + Thioredoxin disulfide + H2O <=> Thioredoxin + CDP (R02024, EC 1.17.4.1). Catalysed by ribonucleoside-diphosphate reductase alpha chain: C624_12435; ribonucleoside-diphosphate reductase beta chain: nrdF.
Step 6: dCDP <=> dCTP. ATP + dCDP <=> ADP + dCTP (R02326, EC 2.7.4.6). Catalysed by nucleoside-diphosphate kinase: ndk.
Step 7: New starting compound: UDP <=> dUDP. dUDP + Thioredoxin disulfide + H2O <=> Thioredoxin + UDP (R02018, EC 1.17.4.1). Catalysed by ribonucleoside-diphosphate reductase alpha chain: C624_12435; ribonucleoside-diphosphate reductase beta chain: nrdF.
Step 8: dUDP <=> dUTP. ATP + dUDP <=> ADP + dUTP (R02331, EC 2.7.4.6). Catalysed by nucleoside-diphosphate kinase: ndk.

Benzoate degradation, benzoate => catechol / methylbenzoate => methylcatechol (module M00551, complete in this genome)
Step 1: Benzoate <=> (1R,6S)-1,6-Dihydroxycyclohexa-2,4-diene-1-carboxylate. Benzoate + NADH + H+ + Oxygen <=> (1R,6S)-1,6-Dihydroxycyclohexa-2,4-diene-1-carboxylate + NAD+ (R05621, EC 1.14.12.10). Catalysed by benzoate/toluate 1,2-dioxygenase subunit alpha: C624_11670; benzoate/toluate 1,2-dioxygenase subunit beta: C624_11675; benzoate/toluate 1,2-dioxygenase reductase component: C624_11680.
Step 2: (1R,6S)-1,6-Dihydroxycyclohexa-2,4-diene-1-carboxylate <=> Catechol. (1R,6S)-1,6-Dihydroxycyclohexa-2,4-diene-1-carboxylate + NAD+ <=> Catechol + NADH + CO2 + H+ (R00813, EC 1.3.1.25). Catalysed by dihydroxycyclohexadiene carboxylate dehydrogenase: benD (C624_11685).
Step 3: New starting compound: Toluate <=> cis-1,2-Dihydroxy-4-methylcyclohexa-3,5-diene-1-carboxylate. Toluate + Oxygen + NADH + H+ <=> cis-1,2-Dihydroxy-4-methylcyclohexa-3,5-diene-1-carboxylate + NAD+ (R05290, EC 1.14.12.-). Catalysed by benzoate/toluate 1,2-dioxygenase subunit alpha: C624_11670; benzoate/toluate 1,2-dioxygenase subunit beta: C624_11675; benzoate/toluate 1,2-dioxygenase reductase component: C624_11680.
Step 4: cis-1,2-Dihydroxy-4-methylcyclohexa-3,5-diene-1-carboxylate <=> 4-Methylcatechol. cis-1,2-Dihydroxy-4-methylcyclohexa-3,5-diene-1-carboxylate + NAD+ <=> 4-Methylcatechol + CO2 + NADH + H+ (R05292, EC 1.3.1.67). Catalysed by dihydroxycyclohexadiene carboxylate dehydrogenase: benD.
Step 5: New starting compound: o-Toluate <=> 1,2-Dihydroxy-6-methylcyclohexa-3,5-dienecarboxylate. o-Toluate + Oxygen + NADH + H+ <=> 1,2-Dihydroxy-6-methylcyclohexa-3,5-dienecarboxylate + NAD+ (R05428, EC 1.14.12.-). Catalysed by benzoate/toluate 1,2-dioxygenase subunit alpha: C624_11670; benzoate/toluate 1,2-dioxygenase subunit beta: C624_11675; benzoate/toluate 1,2-dioxygenase reductase component: C624_11680.
Step 6: 1,2-Dihydroxy-6-methylcyclohexa-3,5-dienecarboxylate <=> 2,3-Dihydroxytoluene. 1,2-Dihydroxy-6-methylcyclohexa-3,5-dienecarboxylate + NAD+ <=> 2,3-Dihydroxytoluene + NADH + CO2 + H+ (R05314, EC 1.3.1.68). Catalysed by dihydroxycyclohexadiene carboxylate dehydrogenase: benD.
Step 7: New starting compound: m-Methylbenzoate <=> 1,6-Dihydroxy-5-methylcyclohexa-2,4-dienecarboxylate. m-Methylbenzoate + NADH + Oxygen + H+ <=> 1,6-Dihydroxy-5-methylcyclohexa-2,4-dienecarboxylate + NAD+ (R05665, EC 1.14.12.-). Catalysed by benzoate/toluate 1,2-dioxygenase subunit alpha: C624_11670; benzoate/toluate 1,2-dioxygenase subunit beta: C624_11675; benzoate/toluate 1,2-dioxygenase reductase component: C624_11680.
Step 8: 1,6-Dihydroxy-5-methylcyclohexa-2,4-dienecarboxylate <=> 2,3-Dihydroxytoluene. 1,6-Dihydroxy-5-methylcyclohexa-2,4-dienecarboxylate + NAD+ <=> 2,3-Dihydroxytoluene + CO2 + NADH + H+ (R05309, EC 1.3.1.-). Catalysed by dihydroxycyclohexadiene carboxylate dehydrogenase: benD.

Methylcitrate cycle (module M00982, complete in this genome)
Step 1: Oxaloacetate + Propanoyl-CoA <=> 2-Methylcitrate. 2-Methylcitrate + CoA <=> Propanoyl-CoA + Oxaloacetate + H2O (R00931, EC 2.3.3.5). Catalysed by 2-methylcitrate synthase: C624_04090, C624_04300.
Step 2: 2-Methylcitrate <=> 2-Methyl-trans-aconitate. Reaction R11263. No gene is listed for this step.
Step 3: 2-Methyl-trans-aconitate <=> (Z)-But-2-ene-1,2,3-tricarboxylate. Reaction R11264. No gene is listed for this step.
* Alternative to steps 2-3: 2-Methylcitrate <=> (Z)-But-2-ene-1,2,3-tricarboxylate. 2-Methylcitrate <=> (Z)-But-2-ene-1,2,3-tricarboxylate + H2O (R04424, EC 4.2.1.79). Catalysed by 2-methylcitrate dehydratase: C624_04080, C624_04290.
Step 4: (Z)-But-2-ene-1,2,3-tricarboxylate <=> (2S,3R)-3-Hydroxybutane-1,2,3-tricarboxylate. (2S,3R)-3-Hydroxybutane-1,2,3-tricarboxylate <=> (Z)-But-2-ene-1,2,3-tricarboxylate + H2O (R04425, EC 4.2.1.99). Catalysed by aconitate hydratase A / 2-methylisocitrate dehydratase: C624_08495.
Step 5: (2S,3R)-3-Hydroxybutane-1,2,3-tricarboxylate <=> Succinate. (2S,3R)-3-Hydroxybutane-1,2,3-tricarboxylate <=> Pyruvate + Succinate (R00409, EC 4.1.3.30). Catalysed by isocitrate/methylisocitrate lyase: C624_11315; methylisocitrate lyase: C624_04085, C624_04295.
Step 6: Succinate <=> Fumarate. Reaction R02164 (sdhA, C624_02230, C624_02220), as in step 8 of module M00009.
Step 7: Fumarate <=> (S)-Malate. Reaction R01082 (fumC), as in step 9 of module M00009.
Step 8: (S)-Malate <=> Oxaloacetate. Reaction R00342 (C624_11555), as in step 10 of module M00009. Alternatively: Reaction R00361 (C624_09680), as in step 10 of module M00009.

Pyrimidine deoxyribonucleotide biosynthesis, UDP => dTTP (module M00938, complete in this genome)
Step 1: UDP <=> dUDP. Reaction R02018 (C624_12435, nrdF), as in step 7 of module M00053.
Step 2: dUDP <=> dUTP. Reaction R02331 (ndk), as in step 8 of module M00053.
Step 3: dUTP <=> dUMP. dUTP + H2O <=> dUMP + Diphosphate (R02100, EC 3.6.1.23). Catalysed by dUTP diphosphatase: dut (C624_09200).
Step 4: dUMP <=> dTMP. dUMP + 5,10-Methylenetetrahydrofolate <=> Dihydrofolate + dTMP (R02101, EC 2.1.1.45). Catalysed by thymidylate synthase: thyA (C624_05140). Alternatively: 5,10-Methylenetetrahydrofolate + dUMP + NADPH + H+ <=> Tetrahydrofolate + dTMP + NADP+ (R06613, EC 2.1.1.148). Catalysed by thymidylate synthase (FAD): thyX (C624_09535).
Step 5: dTMP <=> dTDP. ATP + dTMP <=> ADP + dTDP (R02094, EC 2.7.4.9). Catalysed by dTMP kinase: C624_04545.
Step 6: dTDP <=> dTTP. ATP + dTDP <=> ADP + dTTP (R02093, EC 2.7.4.6). Catalysed by nucleoside-diphosphate kinase: ndk.

UDP-MurNAc biosynthesis, Fru-6P => UDP-MurNAc (module M00995, complete in this genome)
Step 1: D-Fructose 6-phosphate <=> D-Glucosamine 6-phosphate. L-Glutamine + D-Fructose 6-phosphate <=> L-Glutamate + D-Glucosamine 6-phosphate (R00768, EC 2.6.1.16). Catalysed by glutamine---fructose-6-phosphate transaminase (isomerizing): C624_10975.
Step 2: D-Glucosamine 6-phosphate <=> alpha-D-Glucosamine 1-phosphate. alpha-D-Glucosamine 1-phosphate <=> D-Glucosamine 6-phosphate (R02060, EC 5.4.2.10). Catalysed by phosphoglucosamine mutase: glmM (C624_03690).
Step 3: alpha-D-Glucosamine 1-phosphate <=> N-Acetyl-alpha-D-glucosamine 1-phosphate. Acetyl-CoA + alpha-D-Glucosamine 1-phosphate <=> CoA + N-Acetyl-alpha-D-glucosamine 1-phosphate (R05332, EC 2.3.1.157). Catalysed by bifunctional UDP-N-acetylglucosamine pyrophosphorylase / glucosamine-1-phosphate N-acetyltransferase: glmU (C624_05565).
Step 4: N-Acetyl-alpha-D-glucosamine 1-phosphate <=> UDP-N-acetyl-alpha-D-glucosamine. UTP + N-Acetyl-alpha-D-glucosamine 1-phosphate <=> Diphosphate + UDP-N-acetyl-alpha-D-glucosamine (R00416, EC 2.7.7.23). Catalysed by bifunctional UDP-N-acetylglucosamine pyrophosphorylase / glucosamine-1-phosphate N-acetyltransferase: glmU.
Step 5: UDP-N-acetyl-alpha-D-glucosamine <=> UDP-N-acetyl-3-(1-carboxyvinyl)-D-glucosamine. Phosphoenolpyruvate + UDP-N-acetyl-alpha-D-glucosamine <=> UDP-N-acetyl-3-(1-carboxyvinyl)-D-glucosamine + Orthophosphate (R00660, EC 2.5.1.7). Catalysed by UDP-N-acetylglucosamine 1-carboxyvinyltransferase: C624_12555.
Step 6: UDP-N-acetyl-3-(1-carboxyvinyl)-D-glucosamine <=> UDP-N-acetylmuramate. UDP-N-acetylmuramate + NAD+ <=> UDP-N-acetyl-3-(1-carboxyvinyl)-D-glucosamine + NADH + H+ (R03191, EC 1.3.1.98). Catalysed by UDP-N-acetylmuramate dehydrogenase: murB (C624_02355). Alternatively: UDP-N-acetylmuramate + NADP+ <=> UDP-N-acetyl-3-(1-carboxyvinyl)-D-glucosamine + NADPH + H+ (R03192, EC 1.3.1.98). Catalysed by UDP-N-acetylmuramate dehydrogenase: murB.

Shikimate pathway, phosphoenolpyruvate + erythrose-4P => chorismate (module M00022, complete in this genome)
Step 1: Phosphoenolpyruvate + D-Erythrose 4-phosphate <=> 2-Dehydro-3-deoxy-D-arabino-heptonate 7-phosphate. Phosphoenolpyruvate + D-Erythrose 4-phosphate + H2O <=> 2-Dehydro-3-deoxy-D-arabino-heptonate 7-phosphate + Orthophosphate (R01826, EC 2.5.1.54). Catalysed by 3-deoxy-7-phosphoheptulonate synthase: C624_05770, C624_10545.
Step 2: 2-Dehydro-3-deoxy-D-arabino-heptonate 7-phosphate <=> 3-Dehydroquinate. 2-Dehydro-3-deoxy-D-arabino-heptonate 7-phosphate <=> 3-Dehydroquinate + Orthophosphate (R03083, EC 4.2.3.4). Catalysed by 3-dehydroquinate synthase: aroB (C624_08860).
Step 3: 3-Dehydroquinate <=> 3-Dehydroshikimate. 3-Dehydroquinate <=> 3-Dehydroshikimate + H2O (R03084, EC 4.2.1.10). Catalysed by 3-dehydroquinate dehydratase II: C624_02470.
Step 4: 3-Dehydroshikimate <=> Shikimate. Reaction R02413. No gene is listed for this step.
Step 5: Shikimate <=> Shikimate 3-phosphate. ATP + Shikimate <=> ADP + Shikimate 3-phosphate (R02412, EC 2.7.1.71). Catalysed by shikimate kinase: aroK (C624_08865).
Step 6: Shikimate 3-phosphate <=> 5-O-(1-Carboxyvinyl)-3-phosphoshikimate. Phosphoenolpyruvate + Shikimate 3-phosphate <=> Orthophosphate + 5-O-(1-Carboxyvinyl)-3-phosphoshikimate (R03460, EC 2.5.1.19). Catalysed by 3-phosphoshikimate 1-carboxyvinyltransferase: C624_04600.
Step 7: 5-O-(1-Carboxyvinyl)-3-phosphoshikimate <=> Chorismate. 5-O-(1-Carboxyvinyl)-3-phosphoshikimate <=> Chorismate + Orthophosphate (R01714, EC 4.2.3.5). Catalysed by chorismate synthase: C624_08870.

Tryptophan biosynthesis, chorismate => tryptophan (module M00023, complete in this genome)
Step 1: Chorismate <=> Anthranilate. Chorismate + Ammonia <=> Anthranilate + Pyruvate + H2O (R00985, EC 4.1.3.27). Catalysed by anthranilate synthase component I: C624_14870; anthranilate synthase component II: C624_14875. Alternatively: Chorismate + L-Glutamine <=> Anthranilate + Pyruvate + L-Glutamate (R00986, EC 4.1.3.27). Catalysed by anthranilate synthase component I: C624_14870; anthranilate synthase component II: C624_14875.
Step 2: Anthranilate <=> N-(5-Phospho-D-ribosyl)anthranilate. N-(5-Phospho-D-ribosyl)anthranilate + Diphosphate <=> Anthranilate + 5-Phospho-alpha-D-ribose 1-diphosphate (R01073, EC 2.4.2.18). Catalysed by anthranilate phosphoribosyltransferase: trpD (C624_14880).
Step 3: N-(5-Phospho-D-ribosyl)anthranilate <=> 1-(2-Carboxyphenylamino)-1-deoxy-D-ribulose 5-phosphate (R03509, EC 5.3.1.24). Catalysed by indole-3-glycerol phosphate synthase / phosphoribosylanthranilate isomerase: C624_14885.
Step 4: 1-(2-Carboxyphenylamino)-1-deoxy-D-ribulose 5-phosphate <=> Indoleglycerol phosphate. 1-(2-Carboxyphenylamino)-1-deoxy-D-ribulose 5-phosphate <=> Indoleglycerol phosphate + CO2 + H2O (R03508, EC 4.1.1.48). Catalysed by indole-3-glycerol phosphate synthase: C624_10110; indole-3-glycerol phosphate synthase / phosphoribosylanthranilate isomerase: C624_14885.
Step 5: Indoleglycerol phosphate <=> L-Tryptophan. L-Serine + Indoleglycerol phosphate <=> L-Tryptophan + D-Glyceraldehyde 3-phosphate + H2O (R02722, EC 4.2.1.20). Catalysed by tryptophan synthase alpha chain: trpA (C624_14895); tryptophan synthase beta chain: C624_14890.

Glyoxylate cycle (module M00012, complete in this genome)
Step 1: Acetyl-CoA + Oxaloacetate <=> Citrate. Reaction R00351 (gltA, C624_04090, C624_04300), as in step 1 of module M00009.
Step 2: Citrate <=> cis-Aconitate. Reaction R01325 (C624_08495), as in step 2 of module M00009.
Step 3: cis-Aconitate <=> Isocitrate. Reaction R01900 (C624_08495), as in step 2 of module M00009.
Step 4: Isocitrate <=> Glyoxylate. Isocitrate <=> Succinate + Glyoxylate (R00479, EC 4.1.3.1). Catalysed by isocitrate/methylisocitrate lyase: C624_11315.
Step 5: Acetyl-CoA + Glyoxylate <=> (S)-Malate. (S)-Malate + CoA <=> Acetyl-CoA + H2O + Glyoxylate (R00472, EC 2.3.3.9). Catalysed by malate synthase: C624_11310.
Step 6: (S)-Malate <=> Oxaloacetate. Reaction R00342 (C624_11555), as in step 10 of module M00009.

NAD biosynthesis, aspartate => quinolinate => NAD (module M00115, complete in this genome)
Step 1: L-Aspartate <=> Iminoaspartate. L-Aspartate + NAD+ <=> Iminoaspartate + NADH + H+ (R07410, EC 1.4.1.21). Catalysed by aspartate dehydrogenase: C624_06000. Alternatively: L-Aspartate + NADP+ <=> Iminoaspartate + NADPH + H+ (R07407, EC 1.4.1.21). Catalysed by aspartate dehydrogenase: C624_06000.
Step 2: Iminoaspartate <=> Quinolinate. Quinolinate + 2 H2O + Orthophosphate <=> Iminoaspartate + Glycerone phosphate (R04292, EC 2.5.1.72). Catalysed by quinolinate synthase: C624_06125.
Step 3: Quinolinate <=> Nicotinate D-ribonucleotide. Nicotinate D-ribonucleotide + Diphosphate + CO2 <=> Quinolinate + 5-Phospho-alpha-D-ribose 1-diphosphate (R03348, EC 2.4.2.19). Catalysed by nicotinate-nucleotide pyrophosphorylase (carboxylating): C624_06120.
Step 4: Nicotinate D-ribonucleotide <=> Deamino-NAD+. ATP + Nicotinate D-ribonucleotide <=> Diphosphate + Deamino-NAD+ (R03005, EC 2.7.7.18). Catalysed by nicotinate-nucleotide adenylyltransferase: nadD (C624_11425).
Step 5: Deamino-NAD+ <=> NAD+. ATP + Deamino-NAD+ + Ammonia <=> AMP + Diphosphate + NAD+ (R00189, EC 6.3.1.5). Catalysed by NAD+ synthase: nadE (C624_12455).

Mycolic acid biosynthesis, meromycolic acid + alpha-carboxyacyl-CoA + trehalose => TMM => TDM/mAGP/GMM (module M00887, complete in this genome)
Step 1: Very-long-chain acyl-CoA <=> Very-long-chain alpha-carboxyacyl-CoA. ATP + Very-long-chain acyl-CoA + HCO3- <=> ADP + Orthophosphate + Very-long-chain alpha-carboxyacyl-CoA (R13256, EC 6.4.1.-). Catalysed by acetyl-CoA/propionyl-CoA/long-chain acyl-CoA carboxylase, biotin carboxylase, biotin carboxyl carrier protein: C624_04320; long-chain acyl-CoA carboxylase carboxyl transferase subunit: C624_14080; propionyl-CoA/long-chain acyl-CoA carboxylase carboxyl transferase subunit: C624_04355, C624_04360; acyl-CoA carboxylase epsilon subunit: C624_04350.
Step 2: New starting compound: Meromycolic acid <=> Meromycoloyl-[acp Pks13]. ATP + Meromycolic acid + Acyl-carrier protein <=> AMP + Diphosphate + Meromycoloyl-[acp Pks13] (R13274, EC 6.2.1.-). Catalysed by fatty acyl-AMP ligase FadD32: C624_14090.
Step 3: Meromycoloyl-[acp Pks13] + Very-long-chain alpha-carboxyacyl-CoA + alpha,alpha-Trehalose <=> Trehalose mycolic-beta-ketoester. Meromycoloyl-[acp] + Very-long-chain alpha-carboxyacyl-CoA + alpha,alpha-Trehalose <=> Trehalose mycolic-beta-ketoester + CoA + CO2 + Acyl-carrier protein (R13275). Catalysed by polyketide synthase 13: C624_14085.
Step 4: Trehalose mycolic-beta-ketoester <=> Trehalose monomycolate. Trehalose monomycolate + NADP+ <=> Trehalose mycolic-beta-ketoester + NADPH + H+ (R13276). Catalysed by mycolic acid reductase: C624_12155.
Step 5: Trehalose monomycolate <=> Trehalose dimycolate. 2 Trehalose monomycolate <=> alpha,alpha-Trehalose + Trehalose dimycolate (R13277, EC 2.3.1.122). Catalysed by diacylglycerol O-acyltransferase / trehalose O-mycolyltransferase / mycolyltransferase Ag85: C624_14115.
Step 6: From the product of step 4: Trehalose monomycolate <=> mAGP. Trehalose monomycolate + AGP <=> alpha,alpha-Trehalose + mAGP (R13278, EC 2.3.1.-). Catalysed by diacylglycerol O-acyltransferase / trehalose O-mycolyltransferase / mycolyltransferase Ag85: C624_14115.
Step 7: From the product of step 4: Trehalose monomycolate + D-Glucose <=> Glucose monomycolate. Trehalose monomycolate + D-Glucose <=> alpha,alpha-Trehalose + Glucose monomycolate (R13280, EC 2.3.1.-). Catalysed by diacylglycerol O-acyltransferase / trehalose O-mycolyltransferase / mycolyltransferase Ag85: C624_14115.

Ornithine biosynthesis, glutamate => ornithine (module M00028, complete in this genome)
Step 1: L-Glutamate <=> N-Acetyl-L-glutamate. Acetyl-CoA + L-Glutamate <=> CoA + N-Acetyl-L-glutamate (R00259, EC 2.3.1.1). Catalysed by glutamate N-acetyltransferase / amino-acid N-acetyltransferase: argJ (C624_07780); N-acetylglutamate synthase: C624_13460.
Step 2: N-Acetyl-L-glutamate <=> N-Acetyl-L-glutamate 5-phosphate. ATP + N-Acetyl-L-glutamate <=> ADP + N-Acetyl-L-glutamate 5-phosphate (R02649, EC 2.7.2.8). Catalysed by acetylglutamate kinase: C624_07785.
Step 3: N-Acetyl-L-glutamate 5-phosphate <=> N-Acetyl-L-glutamate 5-semialdehyde. N-Acetyl-L-glutamate 5-semialdehyde + Orthophosphate + NADP+ <=> N-Acetyl-L-glutamate 5-phosphate + NADPH + H+ (R03443, EC 1.2.1.38). Catalysed by N-acetyl-gamma-glutamyl-phosphate reductase: argC (C624_07775).
Step 4: N-Acetyl-L-glutamate 5-semialdehyde <=> N-Acetylornithine. N-Acetylornithine + 2-Oxoglutarate <=> N-Acetyl-L-glutamate 5-semialdehyde + L-Glutamate (R02283, EC 2.6.1.11). Catalysed by acetylornithine/N-succinyldiaminopimelate aminotransferase: argD.
Step 5: N-Acetylornithine <=> L-Ornithine. N-Acetylornithine + L-Glutamate <=> L-Ornithine + N-Acetyl-L-glutamate (R02282, EC 2.3.1.35). Catalysed by glutamate N-acetyltransferase / amino-acid N-acetyltransferase: argJ.

Guanine ribonucleotide biosynthesis, IMP => GDP,GTP (module M00050, complete in this genome)
Step 1: IMP <=> Xanthosine 5'-phosphate. IMP + NAD+ + H2O <=> Xanthosine 5'-phosphate + NADH + H+ (R01130, EC 1.1.1.205). Catalysed by IMP dehydrogenase: C624_03790, C624_03795.
Step 2: Xanthosine 5'-phosphate <=> GMP. ATP + Xanthosine 5'-phosphate + Ammonia <=> AMP + Diphosphate + GMP (R01230, EC 6.3.5.2). Catalysed by GMP synthase (glutamine-hydrolysing): guaA (C624_03810), C624_08505. Alternatively: ATP + Xanthosine 5'-phosphate + L-Glutamine + H2O <=> AMP + Diphosphate + GMP + L-Glutamate (R01231, EC 6.3.5.2). Catalysed by GMP synthase (glutamine-hydrolysing): guaA, C624_08505.
Step 3: GMP <=> GDP. ATP + GMP <=> ADP + GDP (R00332, EC 2.7.4.8). Catalysed by guanylate kinase: gmk (C624_08785).
Step 4: GDP <=> GTP. ATP + GDP <=> ADP + GTP (R00330, EC 2.7.4.6). Catalysed by nucleoside-diphosphate kinase: ndk.

Pyrimidine ribonucleotide biosynthesis, UMP => UDP/UTP,CDP/CTP (module M00052, complete in this genome)
Step 1: UMP <=> UDP. ATP + UMP <=> ADP + UDP (R00158, EC 2.7.4.22). Catalysed by uridylate kinase: pyrH (C624_09790).
Step 2: UDP <=> UTP. ATP + UDP <=> ADP + UTP (R00156, EC 2.7.4.6). Catalysed by nucleoside-diphosphate kinase: ndk.
Step 3: UTP <=> CTP. ATP + UTP + Ammonia <=> ADP + Orthophosphate + CTP (R00571, EC 6.3.4.2). Catalysed by CTP synthase: pyrG (C624_07880). Alternatively: ATP + UTP + L-Glutamine + H2O <=> ADP + Orthophosphate + CTP + L-Glutamate (R00573, EC 6.3.4.2). Catalysed by CTP synthase: pyrG.
Step 4: CTP <=> CDP. ATP + CDP <=> ADP + CTP (R00570, EC 2.7.4.6). Catalysed by nucleoside-diphosphate kinase: ndk.

Pentose phosphate pathway, oxidative phase, glucose-6P => ribulose-5P (module M00006, complete in this genome)
Step 1: beta-D-Glucose 6-phosphate <=> D-Glucono-1,5-lactone 6-phosphate. beta-D-Glucose 6-phosphate + NADP+ <=> D-Glucono-1,5-lactone 6-phosphate + NADPH + H+ (R02736, EC 1.1.1.363, 1.1.1.49). Catalysed by glucose-6-phosphate 1-dehydrogenase: C624_08645. Alternatively: beta-D-Glucose 6-phosphate + NAD+ <=> D-Glucono-1,5-lactone 6-phosphate + NADH + H+ (R10907, EC 1.1.1.363). Catalysed by glucose-6-phosphate 1-dehydrogenase: C624_08645.
Step 2: D-Glucono-1,5-lactone 6-phosphate <=> 6-Phospho-D-gluconate. D-Glucono-1,5-lactone 6-phosphate + H2O <=> 6-Phospho-D-gluconate (R02035, EC 3.1.1.31). Catalysed by 6-phosphogluconolactonase: C624_08655.
Step 3: 6-Phospho-D-gluconate <=> D-Ribulose 5-phosphate. 6-Phospho-D-gluconate + NADP+ <=> D-Ribulose 5-phosphate + CO2 + NADPH + H+ (R01528, EC 1.1.1.44). Catalysed by 6-phosphogluconate dehydrogenase: C624_08050. Alternatively: 6-Phospho-D-gluconate + NAD+ <=> D-Ribulose 5-phosphate + CO2 + NADH + H+ (R10221, EC 1.1.1.343). Catalysed by 6-phosphogluconate dehydrogenase: C624_08050.

Pantothenate biosynthesis, valine/L-aspartate => pantothenate (module M00119, complete in this genome)
Step 1: L-Valine <=> 3-Methyl-2-oxobutanoic acid. Reaction R01214 (C624_10670), as in step 5 of module M00019.
Step 2: 3-Methyl-2-oxobutanoic acid <=> 2-Dehydropantoate. 5,10-Methylenetetrahydrofolate + 3-Methyl-2-oxobutanoic acid + H2O <=> Tetrahydrofolate + 2-Dehydropantoate (R01226, EC 2.1.2.11). Catalysed by 3-methyl-2-oxobutanoate hydroxymethyltransferase: panB (C624_00900).
Step 3: 2-Dehydropantoate <=> (R)-Pantoate. (R)-Pantoate + NADP+ <=> 2-Dehydropantoate + NADPH + H+ (R02472, EC 1.1.1.169). Catalysed by 2-dehydropantoate 2-reductase: C624_06285.
Step 4: New starting compound: L-Aspartate <=> beta-Alanine. L-Aspartate <=> beta-Alanine + CO2 (R00489, EC 4.1.1.11). Catalysed by aspartate 1-decarboxylase: C624_00995.
Step 5: (R)-Pantoate + beta-Alanine <=> Pantothenate. ATP + (R)-Pantoate + beta-Alanine <=> AMP + Diphosphate + Pantothenate (R02473, EC 6.3.2.1). Catalysed by pantoate--beta-alanine ligase: panC (C624_00895), C624_13195.

Coenzyme A biosynthesis, pantothenate => CoA (module M00120, complete in this genome)
Step 1: Pantothenate <=> D-4'-Phosphopantothenate. ATP + Pantothenate <=> ADP + D-4'-Phosphopantothenate (R03018, EC 2.7.1.33). Catalysed by type I pantothenate kinase: C624_05785.
Step 2: D-4'-Phosphopantothenate <=> (R)-4'-Phosphopantothenoyl-L-cysteine. CTP + D-4'-Phosphopantothenate + L-Cysteine <=> CMP + Diphosphate + (R)-4'-Phosphopantothenoyl-L-cysteine (R04231, EC 6.3.2.5). Catalysed by phosphopantothenoylcysteine decarboxylase / phosphopantothenate---cysteine ligase: C624_08775.
Step 3: (R)-4'-Phosphopantothenoyl-L-cysteine <=> Pantetheine 4'-phosphate. (R)-4'-Phosphopantothenoyl-L-cysteine <=> Pantetheine 4'-phosphate + CO2 (R03269, EC 4.1.1.36). Catalysed by phosphopantothenoylcysteine decarboxylase / phosphopantothenate---cysteine ligase: C624_08775.
Step 4: Pantetheine 4'-phosphate <=> Dephospho-CoA. ATP + Pantetheine 4'-phosphate <=> Diphosphate + Dephospho-CoA (R03035, EC 2.7.7.3). Catalysed by pantetheine-phosphate adenylyltransferase: coaD (C624_07450).
Step 5: Dephospho-CoA <=> CoA. ATP + Dephospho-CoA <=> ADP + CoA (R00130, EC 2.7.1.24). Catalysed by dephospho-CoA kinase: coaE (C624_07610).

Galactofuranan biosynthesis, decaprenyl phosphate + UDP-GlcNAc (+ dTDP-Rha/UDP-Galf) => GL-5 (module M00888, complete in this genome)
Step 1: Decaprenol phosphate + UDP-N-acetyl-D-glucosamine <=> GlcNAc-pyrophosphoryldecaprenol. UDP-N-acetyl-D-glucosamine + Decaprenol phosphate <=> UMP + GlcNAc-pyrophosphoryldecaprenol (R12075, EC 2.7.8.35). Catalysed by UDP-GlcNAc:undecaprenyl-phosphate/decaprenyl-phosphate GlcNAc-1-phosphate transferase: C624_06840.
Step 2: GlcNAc-pyrophosphoryldecaprenol + dTDP-L-rhamnose <=> Rhamnosyl-N-acetyl-glucosaminyl-decaprenyl diphosphate. dTDP-L-rhamnose + GlcNAc-pyrophosphoryldecaprenol <=> dTDP + Rhamnosyl-N-acetyl-glucosaminyl-decaprenyl diphosphate (R12077, EC 2.4.1.289). Catalysed by N-acetylglucosaminyl-diphospho-decaprenol L-rhamnosyltransferase: C624_04485.
Step 3: Rhamnosyl-N-acetyl-glucosaminyl-decaprenyl diphosphate + UDP-alpha-D-galactofuranose <=> Glycolipid 3. UDP-alpha-D-galactofuranose + Rhamnosyl-N-acetyl-glucosaminyl-decaprenyl diphosphate <=> UDP + Glycolipid 3 (R12078, EC 2.4.1.287). Catalysed by rhamnopyranosyl-N-acetylglucosaminyl-diphospho-decaprenol beta-1,3/1,4-galactofuranosyltransferase: C624_01340.
Step 4: Glycolipid 3 <=> Glycolipid 4. UDP-alpha-D-galactofuranose + Glycolipid 3 <=> UDP + Glycolipid 4 (R12079, EC 2.4.1.287). Catalysed by rhamnopyranosyl-N-acetylglucosaminyl-diphospho-decaprenol beta-1,3/1,4-galactofuranosyltransferase: C624_01340.
Step 5: Glycolipid 4 <=> Glycolipid 5. UDP-alpha-D-galactofuranose + Glycolipid 4 <=> UDP + Glycolipid 5 (R12080, EC 2.4.1.288). Catalysed by galactofuranosylgalactofuranosylrhamnosyl-N-acetylglucosaminyl-diphospho-decaprenol beta-1,5/1,6-galactofuranosyltransferase: C624_14135.

Adenine ribonucleotide biosynthesis, IMP => ADP,ATP (module M00049, complete in this genome)
Step 1: IMP <=> N6-(1,2-Dicarboxyethyl)-AMP. GTP + IMP + L-Aspartate <=> GDP + Orthophosphate + N6-(1,2-Dicarboxyethyl)-AMP (R01135, EC 6.3.4.4). Catalysed by adenylosuccinate synthase: C624_13560.
Step 2: N6-(1,2-Dicarboxyethyl)-AMP <=> AMP. N6-(1,2-Dicarboxyethyl)-AMP <=> Fumarate + AMP (R01083, EC 4.3.2.2). Catalysed by adenylosuccinate lyase: C624_12760.
Step 3: AMP <=> ADP. ATP + AMP <=> 2 ADP (R00127, EC 2.7.4.3). Catalysed by adenylate kinase: adk (C624_03400).
Step 4: ADP <=> ATP. ATP + NDP <=> ADP + Nucleoside triphosphate (R00331, EC 2.7.4.6). Catalysed by nucleoside-diphosphate kinase: ndk.

Pentose phosphate pathway, non-oxidative phase, fructose-6P => ribose-5P (module M00007, complete in this genome)
Step 1: D-Fructose 6-phosphate + D-Glyceraldehyde 3-phosphate <=> D-Erythrose 4-phosphate + D-Xylulose 5-phosphate (R01067, EC 2.2.1.1). Catalysed by transketolase: C624_08635.
Step 2: D-Erythrose 4-phosphate + D-Fructose 6-phosphate <=> Sedoheptulose 7-phosphate + D-Glyceraldehyde 3-phosphate. Sedoheptulose 7-phosphate + D-Glyceraldehyde 3-phosphate <=> D-Erythrose 4-phosphate + D-Fructose 6-phosphate (R08575, EC 2.2.1.2). Catalysed by transaldolase: C624_08640.
Step 3: Sedoheptulose 7-phosphate + D-Glyceraldehyde 3-phosphate <=> D-Ribose 5-phosphate + D-Xylulose 5-phosphate (R01641, EC 2.2.1.1). Catalysed by transketolase: C624_08635.
Step 4: D-Xylulose 5-phosphate <=> D-Ribulose 5-phosphate. D-Ribulose 5-phosphate <=> D-Xylulose 5-phosphate (R01529, EC 5.1.3.1). Catalysed by ribulose-phosphate 3-epimerase: C624_08745.
Step 5: D-Ribulose 5-phosphate <=> D-Ribose 5-phosphate. Reaction R01056. No gene is listed for this step.

UDP-Glc biosynthesis, Glc => UDP-Glc (module M00549, complete in this genome)
Step 1: alpha-D-Glucose <=> alpha-D-Glucose 6-phosphate. Reaction R01786 (C624_10580, C624_13015), as in step 1 of module M00001. Alternatively: Reaction R02189 (C624_09225), as in step 1 of module M00001.
Step 2: alpha-D-Glucose 6-phosphate <=> D-Glucose 1-phosphate. D-Glucose 1-phosphate <=> alpha-D-Glucose 6-phosphate (R00959, EC 5.4.2.2). Catalysed by phosphoglucomutase: C624_12480.
Step 3: D-Glucose 1-phosphate <=> UDP-glucose. UTP + D-Glucose 1-phosphate <=> Diphosphate + UDP-glucose (R00289, EC 2.7.7.9). Catalysed by UTP--glucose-1-phosphate uridylyltransferase: C624_02205, C624_05320.

Catechol ortho-cleavage, catechol => 3-oxoadipate (module M00568, complete in this genome)
Step 1: Catechol <=> cis,cis-Muconate. Catechol + Oxygen <=> cis,cis-Muconate (R00817, EC 1.13.11.1). Catalysed by catechol 1,2-dioxygenase: C624_11665.
Step 2: cis,cis-Muconate <=> (S)-5-Oxo-2,5-dihydrofuran-2-acetate (R06989, EC 5.5.1.1). Catalysed by muconate cycloisomerase: C624_11660.
Step 3: (S)-5-Oxo-2,5-dihydrofuran-2-acetate <=> 2-Oxo-2,3-dihydrofuran-5-acetate (R06990, EC 5.3.3.4). Catalysed by muconolactone D-isomerase: C624_11655.
Step 4: 2-Oxo-2,3-dihydrofuran-5-acetate <=> 3-Oxoadipate. 2-Oxo-2,3-dihydrofuran-5-acetate + H2O <=> 3-Oxoadipate (R02991, EC 3.1.1.24). Catalysed by 3-oxoadipate enol-lactonase: C624_11620.

Leucine biosynthesis, 2-oxoisovalerate => 2-oxoisocaproate (module M00432, complete in this genome)
Step 1: 3-Methyl-2-oxobutanoic acid + Acetyl-CoA <=> alpha-Isopropylmalate. alpha-Isopropylmalate + CoA <=> Acetyl-CoA + 3-Methyl-2-oxobutanoic acid + H2O (R01213, EC 2.3.3.13). Catalysed by 2-isopropylmalate synthase: C624_01575.
Step 2: alpha-Isopropylmalate => (2R,3S)-3-Isopropylmalate. alpha-Isopropylmalate <=> 2-Isopropylmaleate + H2O (R03968, EC 4.2.1.33). Catalysed by 3-isopropylmalate/(R)-2-methylmalate dehydratase large subunit: C624_07385; 3-isopropylmalate/(R)-2-methylmalate dehydratase small subunit: leuD (C624_07390). Then: (2R,3S)-3-Isopropylmalate <=> 2-Isopropylmaleate + H2O (R04001, EC 4.2.1.33). Catalysed by 3-isopropylmalate/(R)-2-methylmalate dehydratase large subunit: C624_07385; 3-isopropylmalate/(R)-2-methylmalate dehydratase small subunit: leuD.
Step 3: (2R,3S)-3-Isopropylmalate <=> 4-Methyl-2-oxopentanoate. (2R,3S)-3-Isopropylmalate + NAD+ <=> (2S)-2-Isopropyl-3-oxosuccinate + NADH + H+ (R04426, EC 1.1.1.85). Catalysed by 3-isopropylmalate dehydrogenase: C624_07265. Then: 4-Methyl-2-oxopentanoate + CO2 <=> (2S)-2-Isopropyl-3-oxosuccinate (R01652). Non-enzymatic.

dTDP-L-Rha biosynthesis, Glc-1P => dTDP-L-Rha (module M00793, complete in this genome)
Step 1: D-Glucose 1-phosphate <=> dTDP-glucose. dTTP + D-Glucose 1-phosphate <=> Diphosphate + dTDP-glucose (R02328, EC 2.7.7.24). Catalysed by glucose-1-phosphate thymidylyltransferase: C624_02035.
